Path2Models BMID000000140498: Terpenoid backbone biosynthesis
Organism: Thermus thermophilus (strain HB8 / ATCC 27634 / DSM 579)
18 reactions and 22 genes.
The model assigns no subsystems; reactions are grouped by the KEGG pathway of their KEGG reaction, so a group may be only a fragment of its pathway. Arrows are two-way because the pipeline did not curate directions.

1. Acetyl-CoA:acetyl-CoA C-acetyltransferase (MNXR341_i), EC 2.3.1.16, 2.3.1.9
   CoA + acetoacetyl-CoA(4-) <-> 2 acetyl-CoA(4-)  (intracellular)
   Genes: TTH_RS02915

2. 1-Deoxy-D-xylulose-5-phosphate pyruvate-lyase (carboxylating) (MNXR1819_i), EC 2.2.1.7
   H(+) + pyruvate + D-glyceraldehyde 3-phosphate <-> CO(2) + 1-deoxy-D-xylulose 5-phosphate(2-)  (intracellular)
   Genes: dxs or MetaCyc_GH8R_6_MONOMER

3. 1-Deoxy-D-xylulose-5-phosphate isomeroreductase (MNXR1818_i), EC 1.1.1.267
   H(+) + NADPH + 1-deoxy-D-xylulose 5-phosphate(2-) <-> 2-C-methyl-D-erythritol 4-phosphate(2-) + NADP(+)  (intracellular)
   Genes: dxr or MetaCyc_GH8R_888_MONOMER

4. CTP: 2-C-Methyl-D-erythritol 4-phosphate cytidylyltransferase (MNXR3483_i), EC 2.7.7.60
   H(+) + diphosphate(3-) + 4-CDP-2-C-methyl-D-erythritol(2-) <-> H(+) + 2-C-methyl-D-erythritol 4-phosphate(2-) + CTP(3-)  (intracellular)
   Genes: ispD or MetaCyc_GH8R_180_MONOMER

5. dimethyallyl diphosphate:NADP+ oxidoreductase (MNXR57608_i), EC 1.17.1.2
   Dimethylallyl diphosphate + H2O + NADP(+) <-> H(+) + NADPH + 1-hydroxy-2-methyl-2-(E)-butenyl 4-diphosphate  (intracellular)
   Genes: ispH or MetaCyc_GH8R_18_MONOMER

6. (E)-4-hydroxy-3-methylbut-2-en-1-yl-diphosphate:oxidized ferredoxin oxidoreductase (hydrating) (MNXR57061_i), EC 1.17.7.1
   H(+) + 2-C-methyl-D-erythritol 2,4-cyclic diphosphate(2-) + 2 reduced ferredoxin <-> 2 oxidized ferredoxin + H2O + 1-hydroxy-2-methyl-2-(E)-butenyl 4-diphosphate  (intracellular)
   Genes: ispG or MetaCyc_GH8R_319_MONOMER

7. R08210 (MNXR55241_i), EC 1.17.1.2
   Dimethylallyl diphosphate + H2O + NAD(+) <-> H(+) + NADH(2-) + 1-hydroxy-2-methyl-2-(E)-butenyl 4-diphosphate  (intracellular)
   Genes: ispH

8. isopentenyl-diphosphate:NAD(P)+ oxidoreductase (MNXR57060_i), EC 1.17.1.2
   H2O + NADP(+) + Isopentenyl diphosphate <-> H(+) + NADPH + 1-hydroxy-2-methyl-2-(E)-butenyl 4-diphosphate  (intracellular)
   Genes: ispH or MetaCyc_GH8R_18_MONOMER

9. isopentenyl-diphosphate:NAD+ oxidoreductase (MNXR55660_i), EC 1.17.1.2
   H2O + NAD(+) + Isopentenyl diphosphate <-> H(+) + NADH(2-) + 1-hydroxy-2-methyl-2-(E)-butenyl 4-diphosphate  (intracellular)
   Genes: ispH

10. 2-trans,6-trans-farnesol:NADP+ 1-oxidoreductase (MNXR7098_i), EC 1.1.1.216
   H(+) + (2E,6E)-farnesal + NADPH <-> (2E,6E)-farnesol + NADP(+)  (intracellular)

11. ATP:4-(Cytidine 5'-diphospho)-2-C-methyl-D-erythritol 2-phosphotransferase (MNXR1102_i), EC 2.7.1.148
   H(+) + 4-CDP-2-C-methyl-D-erythritol 2-phosphate + ADP <-> 4-CDP-2-C-methyl-D-erythritol(2-) + ATP  (intracellular)
   Genes: ispE or MetaCyc_GH8R_179_MONOMER

12. 2-Phospho-4-(cytidine 5'-diphospho)-2-C-methyl-D-erythritol CMP-lyase (cyclizing) (MNXR3474_i), EC 4.6.1.12
   4-CDP-2-C-methyl-D-erythritol 2-phosphate <-> 2-C-methyl-D-erythritol 2,4-cyclic diphosphate(2-) + CMP  (intracellular)
   Genes: ispF or MetaCyc_GH8R_1834_MONOMER

13. Isopentenyl-diphosphate delta3-delta2-isomerase (MNXR55657_i), EC 5.3.3.2
   Dimethylallyl diphosphate <-> Isopentenyl diphosphate  (intracellular)
   Genes: fni or MetaCyc_GH8R_2133_MONOMER

14. GPPSYN-RXN (MNXR55238_i), EC 2.5.1.1, 2.5.1.10, 2.5.1.29
   Dimethylallyl diphosphate + Isopentenyl diphosphate <-> Geranyl diphosphate + diphosphate(3-)  (intracellular)
   Genes: TTH_RS00075

15. Z-farnesyl diphosphate synthase (MNXR57259_i), EC 2.5.1.68
   3 H(+) + Geranyl diphosphate + Isopentenyl diphosphate <-> diphosphate(3-) + (2Z,6E)-Farnesyl diphosphate  (intracellular)
   Genes: TTH_RS09710

16. Geranyl-diphosphate:isopentenyl-diphosphate geranyltrans-transferase (MNXR55607_i), EC 2.5.1.1, 2.5.1.10, 2.5.1.29
   Geranyl diphosphate + Isopentenyl diphosphate <-> diphosphate(3-) + Farnesyl diphosphate  (intracellular)
   Genes: TTH_RS00075

17. trans,trans-Farnesyl-diphosphate:isopentenyl-diphosphate farnesyltranstransferase (MNXR55435_i), EC 2.5.1.29
   Farnesyl diphosphate + Isopentenyl diphosphate <-> diphosphate(3-) + Geranylgeranyl diphosphate  (intracellular)
   Genes: TTH_RS00075 or MetaCyc_GH8R_16_MONOMER

18. (2E,6E)-farnesyl-diphosphate:isopentenyl-diphosphate farnesyltranstransferase (adding 5 isopentenyl units) (MNXR55805_i), EC 2.5.1.90
   Farnesyl diphosphate + 5 Isopentenyl diphosphate <-> 5 diphosphate(3-) + all-trans-Octaprenyl diphosphate  (intracellular)
   Genes: TTH_RS08375 or MetaCyc_GH8R_1694_MONOMER